One subsystem of Lactobacillus plantarum strain Nizo2726 (Tjmoutinho/Lactobacillus), a genome-scale metabolic model of Lactiplantibacillus plantarum: 8 reactions and 6 genes.
The model file names no subsystems; reactions are grouped by the subsystem or pathway that their identifiers have in BiGG, VMH, KEGG or MetaCyc, so a group may be only a fragment of its pathway.

1. D-ribulose 5-phosphate formate-lyase (L-3,4-dihydroxybutan-2-one 4-phosphate-forming), EC 4.1.99.12
   D-Ribulose5-phosphate → Formate + H+ + 3-4-dihydroxy-2-butanone4-phosphate  (cytosol)
   Genes: 1590_._206_._peg_._87 and 1590_._206_._peg_._87

2. 5-amino-6-(D-ribitylamino)uracil butanedionetransferase, EC 2.5.1.78
   4--1-D-Ribitylamino-5-aminouracil + 3-4-dihydroxy-2-butanone4-phosphate ⇌ 2 H2O + Phosphate + H+ + 6-7-Dimethyl-8--1-D-ribityllumazine  (cytosol)
   Genes: 1590_._206_._peg_._88

3. 6,7-Dimethyl-8-(1-D-ribityl)lumazine:6,7-dimethyl-8-(1-D-ribityl)lumazine 2,3-butanediyltransferase, EC 2.5.1.9
   H+ + 2 6-7-Dimethyl-8--1-D-ribityllumazine → Riboflavin + 4--1-D-Ribitylamino-5-aminouracil  (cytosol)
   Genes: 1590_._206_._peg_._86

4. ATP:riboflavin 5'-phosphotransferase, EC 2.7.1.26
   ATP + Riboflavin ⇌ ADP + FMN + H+  (cytosol)
   Genes: (1590_._206_._peg_._1656 or 1590_._206_._peg_._2672) and (1590_._206_._peg_._1656 or 1590_._206_._peg_._2672)

5. ATP:FMN adenylyltransferase, EC 2.7.7.2
   ATP + FMN → PPi + FAD  (cytosol)
   Genes: (1590_._206_._peg_._1656 or 1590_._206_._peg_._2672) and (1590_._206_._peg_._1656 or 1590_._206_._peg_._2672)

6. GTP 7,8-8,9-dihydrolase (diphosphate-forming), EC 3.5.4.25
   3 H2O + GTP → PPi + Formate + 3 H+ + 2,5-Diamino-6-(5'-phosphoribosylamino)-4-pyrimidineone  (cytosol)
   Genes: 1590_._206_._peg_._87

7. 2,5-Diamino-6-hydroxy-4-(5-phosphoribosylamino)-pyrimidine 2-aminohydrolase, EC 3.5.4.26
   H2O + H+ + 2,5-Diamino-6-(5'-phosphoribosylamino)-4-pyrimidineone → NH3 + 5-Amino-6--5-phosphoribosylaminouracil  (cytosol)
   Genes: 1590_._206_._peg_._85 and 1590_._206_._peg_._85

8. 5-amino-6-(5-phosphoribitylamino)uracil:NADP+ 1'-oxidoreductase, EC 1.1.1.193
   NADP + 5-Amino-6--5-phosphoribitylaminouracil ⇌ NADPH + H+ + 5-Amino-6--5-phosphoribosylaminouracil  (cytosol)
   Genes: 1590_._206_._peg_._85 or 1590_._206_._peg_._85

Subsystem: Riboflavin metabolism